Automatically generated model for Zebrafish-Brain-het - Zebrafish-Brain-het (SimonLammmm/ad-pd-retinoid), a genome-scale metabolic model of an organism or community that the file does not name: subsystems with one or two reactions
The model file names no subsystems; reactions are grouped by the subsystem or pathway that their identifiers have in BiGG, VMH, KEGG or MetaCyc, so a group may be only a fragment of its pathway.

Porphyrin and chlorophyll metabolism
- O2 + 4 H+ + 4 Fe2+ => 2 H2O + 4 Fe3+ in the cytoplasm. Fe(II):oxygen oxidoreductase; [cytosol] (EC 1.16.3.1), no gene assigned.
- O2 + 4 H+ + 4 Fe2+ => 2 H2O + 4 Fe3+ in the extracellular space. Fe(II):oxygen oxidoreductase; [plasma membrane] (EC 1.16.3.1), no gene assigned.

Nitrogen metabolism
- H+ + Bicarbonate => H2O + CO2 in the cytoplasm. carbonate hydro-lyase (carbon-dioxide-forming); [cytosol] (EC 4.2.1.1), no gene assigned.
- H+ + Bicarbonate => H2O + CO2 in the extracellular space. carbonate hydro-lyase (carbon-dioxide-forming); [plasma membrane] (EC 4.2.1.1), no gene assigned.

Methionine and cysteine metabolism
- H2O + S-Adenosyl-L-homocysteine => L-Homocysteine + Adenosine in the cytoplasm. S-Adenosyl-L-homocysteine hydrolase [cytosol] (EC 3.3.1.1), no gene assigned.

Anaplerotic Reactions
- NADP+ + L-Malate => NADPH + CO2 + Pyruvate + H+ in the cytoplasm. (S)-Malate:NADP+ oxidoreductase(oxaloacetate-decarboxylating) [cytosol] (EC 1.1.1.40), no gene assigned.
- H2O + Diphosphate => 2 Phosphate + H+ in the cytoplasm. inorganic diphosphatase [cytosol] (EC 3.6.1.1), no gene assigned.

Membrane Lipid Metabolism
- 2 Acetyl-CoA <=> CoA + Acetoacetyl-CoA in the cytoplasm. Acetyl-CoA:acetyl-CoA C-acetyltransferase [endoplasmic reticulum membrane] (EC 2.3.1.9), no gene assigned.
- ATP + Acetyl-CoA + Bicarbonate => ADP + Phosphate + H+ + Malonyl-CoA in the cytoplasm. acetyl-CoA carboxylase  [cytosol] (EC 6.4.1.2), no gene assigned.

UREA CYCLE
- H2O + NAD+ + L-Glutamate 5-semialdehyde <=> NADH + L-Glutamate + H+ in the mitochondrial matrix. L-Glutamate 5-semialdehyde:NAD+ oxidoreductase [mitochondria] (EC 1.5.1.12), no gene assigned.

Glutathione metabolism
- NADP+ + Isocitrate <=> NADPH + CO2 + 2-Oxoglutarate + H+ in the mitochondrial matrix. Isocitrate:NADP+ oxidoreductase (decarboxylating) [mitochondria] (EC 1.1.1.42), no gene assigned.

Amino sugar and nucleotide sugar metabolism
- H2O + UDP-N-acetyl-D-glucosamine => UDP + N-Acetyl-D-mannosamine in the cytoplasm. UDP-N-acetyl-D-glucosamine 2-epimerase [cytosol] (EC 5.1.3.14), no gene assigned.

Cysteine Metabolism
- ATP + Adenosine 5'-phosphosulfate => ADP + 3'-Phosphoadenylyl sulfate in the cytoplasm. ATP:adenylylsulfate 3'-phosphotransferase [cytosol] (EC 2.7.1.25), no gene assigned.
- H2O + L-Cysteine => Ammonia + Pyruvate + Hydrogen sulfide in the cytoplasm. L-Cysteine hydrogen-sulfide-lyase (deaminating; pyruvate-forming) [cytosol] (EC 4.4.1.1), no gene assigned.

Vitamin B2 metabolism
- H2O + FMN => Phosphate + Riboflavin in the cytoplasm. riboflavin-5-phosphate phosphohydrolase (acid optimum) [cytosol] (EC 3.1.3.2), no gene assigned.
- H2O + NMN => Phosphate + N Ribosylnicotinamide C11H15N2O5 in the cytoplasm. Nicotinamide ribonucleotide phosphohydrolase [cytosol] (EC 3.1.3.5), no gene assigned.

Nucleotide Metabolism
- ATP + Ammonia + UTP => ADP + Phosphate + CTP in the cytoplasm. UTP:ammonia ligase (ADP-forming) [cytosol] (EC 6.3.4.2), no gene assigned.

Redox Metabolism
- Hydrogen peroxide + Methanol => 2 H2O + Formaldehyde in the cytoplasm. methanol:hydrogen-peroxide oxidoreductase [cytosol] (EC 1.11.1.7), no gene assigned.

Thiamine metabolism
- ATP + Thiamine diphosphate => ADP + Thiamin triphosphate C12H16N4O10P3S in the cytoplasm. ATP:thiamine-diphosphate phosphotransferase [cytosol] (EC 2.7.6.2), no gene assigned.
- H2O + Thiamin triphosphate C12H16N4O10P3S => Phosphate + Thiamine diphosphate in the cytoplasm. Thiamin-triphosphate phosphohydrolase [cytosol] (EC 3.6.1.28), no gene assigned.

Inorganic Ion Transport and Metabolism
- 2 Farnesyl diphosphate [membrane] => Diphosphate [cytoplasm] + Presqualene diphosphate [membrane]. Farnesyl-diphosphate:farnesyl-diphosphate farnesyltransferase [endoplasmic reticulum membrane] (EC 2.5.1.21), no gene assigned.

Tyrosine, Tryptophan, and Phenylalanine Metabolism
- 2-Oxoglutarate + L-Tyrosine <=> L-Glutamate + 2-Hydroxy-3-(4-hydroxyphenyl)propenoate in the cytoplasm. L-tyrosine:2-oxoglutarate aminotransferase [cytosol] (EC 2.6.1.1), no gene assigned.

Ubiquinone and other terpenoid-quinone biosynthesis
- 2-Oxoglutarate + L-Tyrosine <=> L-Glutamate + 2-Hydroxy-3-(4-hydroxyphenyl)propenoate in the mitochondrial matrix. L-tyrosine:2-oxoglutarate aminotransferase [mitochondria] (EC 2.6.1.1, 2.6.1.5), no gene assigned.

Threonine and Lysine Metabolism
- L-Threonine => Glycine + Acetaldehyde in the cytoplasm. L-threonine acetaldehyde-lyase (glycine-forming) [cytosol] (EC 4.1.2.5), no gene assigned.

Glycine, serine, alanine, and threonine metabolism
- L-Serine + Hydrogen sulfide => H2O + L-Cysteine in the cytoplasm. L-serine hydro-lyase (adding hydrogen sulfide, L-cysteine-forming) [cytosol] (EC 4.2.1.22), no gene assigned.

Nucleotide interconversion
- ITP + Cytidine => CMP + IDP in the cytoplasm. ITP:cytidine 5'-phosphotransferase [cytosol] (EC 2.7.1.48), no gene assigned.
- ATP + DUMP <=> ADP + DUDP in the cytoplasm. ATP:dUMP phosphotransferase [cytosol] (EC 2.7.4.9), no gene assigned.

Murein Recycling
- ATP + N-Acetyl-D-glucosamine => ADP + N-Acetyl-D-glucosamine 6-phosphate in the cytoplasm. ATP:N-acetyl-D-glucosamine 6-phosphotransferase [cytosol] (EC 2.7.1.59), no gene assigned.

Glyoxylate Metabolism
- ATP + (R)-Glycerate => ADP + 3-Phospho-D-glycerate in the cytoplasm. ATP:(R)-glycerate 3-phosphotransferase [cytosol] (EC 2.7.1.31), no gene assigned.

Tetrahydrobiopterin
- NADH + H+ + 6,7-Dihydrobiopterin => NAD+ + Tetrahydrobiopterin in the cytoplasm. 5,6,7,8-tetrahydrobiopterin:NAD+ oxidoreductase [cytosol] (EC 1.5.1.34), no gene assigned.

TETRAHYDROBIOPTERIN METABOLISM
- NADPH + H+ + 6,7-Dihydrobiopterin => NADP+ + Tetrahydrobiopterin in the cytoplasm. 5,6,7,8-tetrahydrobiopterin:NADP+ oxidoreductase [cytosol] (EC 1.5.1.34), no gene assigned.

Homogentisate Pathway
- O2 + L-Phenylalanine + Tetrahydrobiopterin => H2O + L-Tyrosine + 6,7-Dihydrobiopterin in the cytoplasm. L-Phenylalanine,tetrahydrobiopterin:oxygen oxidoreductase (4-hydroxylating) [cytosol] (EC 1.14.16.1), no gene assigned.

Tryptophan metabolism
- H2O + Crotonoyl-CoA <=> (S)-3-Hydroxybutanoyl-CoA in the mitochondrial matrix. (S)-3-Hydroxybutanoyl-CoA hydro-lyase [mitochondria] (EC 4.2.1.17), no gene assigned.
- NAD+ + (S)-3-Hydroxybutanoyl-CoA <=> NADH + H+ + Acetoacetyl-CoA in the mitochondrial matrix. (S)-3-Hydroxybutanoyl-CoA:NAD+ oxidoreductase [mitochondria] (EC 1.1.1.35), no gene assigned.

Aminosugars metabolism
- Acetyl-CoA + D-Glucosamine 6-phosphate => CoA + N-Acetyl-D-glucosamine 6-phosphate in the cytoplasm. acetyl-CoA:D-glucosamine-6-phosphate N-acetyltransferase [cytosol] (EC 2.3.1.4), no gene assigned.
- N-Acetyl-D-glucosamine 6-phosphate <=> N-Acetyl-D-glucosamine 1-phosphate in the cytoplasm. N-Acetyl-D-glucosamine 1-phosphate 1,6-phosphomutase [cytosol] (EC 5.4.2.3), no gene assigned.

Sterol Biosynthesis
- 2 NADPH + 2 H+ + Hydroxymethylglutaryl CoA C27H39N7O20P3S => 2 NADP+ + CoA + R Mevalonate C6H11O4 in the cytoplasm. (R)-Mevalonate:NADP+ oxidoreductase (CoA acylating) [endoplasmic reticulum membrane] (EC 1.1.1.34), no gene assigned.

Purine catabolism
- Diphosphate + Xanthosine 5'-phosphate <=> 5-Phospho-alpha-D-ribose 1-diphosphate + Xanthine in the cytoplasm. XMP:pyrophosphate phosphoribosyltransferase [cytosol] (EC 2.4.2.8), no gene assigned.

Cell Wall/Membrane/Envelope Metabolism
- ATP + Diacylglycerol => ADP + Phosphatidate in the cytoplasm. ATP:1,2-diacylglycerol 3-phosphotransferase [plasma membrane] (EC 2.7.1.107), no gene assigned.

Squalene and cholesterol synthesis
- ATP + R Mevalonate C6H11O4 => ADP + R 5-Phosphomevalonate C6H10O7P in the cytoplasm. ATP:(R)-mevalonate 5-phosphotransferase [cytosol] (EC 2.7.1.36), no gene assigned.
- ATP + R 5-Phosphomevalonate C6H10O7P => ADP + R 5-Diphosphomevalonate C6H10O10P2 in the cytoplasm. ATP:(R)-5-phosphomevalonate phosphotransferase [cytosol] (EC 2.7.4.2), no gene assigned.

Steroid Metabolism
- NADP+ + Estradiol c <=> NADPH + H+ + Estrone c in the cytoplasm. Estradiol-17beta:NADP+ 17-oxidoreductase [endoplasmic reticulum membrane] (EC 1.1.1.62), no gene assigned.

Heme Degradation
- NADH + H+ + Biliverdin => NAD+ + Bilirubin in the cytoplasm. Bilirubin:NAD+ oxidoreductase [cytosol] (EC 1.3.1.24), no gene assigned.
- NADPH + H+ + Biliverdin <=> NADP+ + Bilirubin in the cytoplasm. Bilirubin:NADP+ oxidoreductase [cytosol] (EC 1.3.1.24), no gene assigned.

Other Amino Acid Metabolism
- H2O + NAD+ + 4-Aminobutanal <=> NADH + H+ + 4-Aminobutanoate in the mitochondrial matrix. 4-aminobutanal:NAD+ 1-oxidoreductase; [mitochondria] (EC 1.2.1.3), no gene assigned.

Aromatic Acid Breakdown
- H2O + NAD+ + 4-Hydroxyphenylacetaldehyde => NADH + H+ + 4-Hydroxyphenylacetate in the cytoplasm. 4-Hydroxyphenylacetaldehyde:NAD+ oxidoreductase [cytosol] (EC 1.2.1.5), no gene assigned.

Biosynthesis of steroids
- NADPH [cytoplasm] + H+ [cytoplasm] + Presqualene diphosphate [membrane] => NADP+ [cytoplasm] + Diphosphate [cytoplasm] + Squalene C30H50 [membrane]. Presqualene diphosphate:farnesyl-diphosphate farnesyltransferase [endoplasmic reticulum membrane] (EC 2.5.1.21), no gene assigned.
- NADPH [cytoplasm] + H+ [cytoplasm] + Chlstol r [membrane] => NADP+ [cytoplasm] + Lthstrl r [membrane]. lanosterol D24-reductase [endoplasmic reticulum membrane] (EC 1.3.1.72), no gene assigned.

COA SYNTHESIS
- ATP + Pantetheine 4'-phosphate => Diphosphate + Dephospho-CoA in the cytoplasm. ATP:pantetheine-4'-phosphate adenylyltransferase [cytosol] (EC 2.7.7.3), no gene assigned.
- H2O + Dephospho-CoA => AMP + Pantetheine 4'-phosphate in the extracellular space. Dephospho-CoA nucleotidohydrolase [plasma membrane] (EC 3.6.1.9), no gene assigned.

Retinol metabolism
- NAD+ + Retinol cis 11 c <=> NADH + H+ + Retinal 11 cis c in the endoplasmic reticulum lumen. 11-cis-Retinol:NAD+ oxidoreductase [endoplasmic reticulum] (EC 1.1.1.105), no gene assigned.

Purine synthesis
- ATP + Glycine + 5-Phospho-beta-D-ribosylamine => ADP + Phosphate + N1-(5-Phospho-D-ribosyl)glycinamide in the cytoplasm. 5-Phospho-D-ribosylamine:glycine ligase (ADP-forming) [cytosol] (EC 6.3.4.13), no gene assigned.
- ATP + L-Aspartate + 5-amino-1-(5-phospho-D-ribosyl)imidazole-4-carboxylate <=> ADP + Phosphate + (S)-2-[5-Amino-1-(5-phospho-D-ribosyl)imidazole-4-carboxamido]succinate in the cytoplasm. 1-(5-Phosphoribosyl)-5-amino-4-carboxyimidazole:L-aspartate ligase (ADP-forming) [cytosol] (EC 6.3.2.6), no gene assigned.

IMP Biosynthesis
- 5-amino-1-(5-phospho-D-ribosyl)imidazole-4-carboxylate <=> CO2 + 5-amino-1-(5-phospho-D-ribosyl)imidazole in the cytoplasm. 1-(5-phospho-D-ribosyl)-5-amino-4-imidazolecarboxylate carboxy-lyase [cytosol] (EC 4.1.1.21), no gene assigned.

Biotin metabolism
- ATP + Bicarbonate + Holo-[carboxylase] <=> ADP + Phosphate + Carboxybiotin-carboxyl-carrier protein in the cytoplasm. biotin-carboxyl-carrier-protein:carbon-dioxide ligase (ADP-forming) [cytosol] (EC 6.3.4.14), no gene assigned.

Linoleic acid metabolism
- H2O [cytoplasm] + Phosphatidylcholine [cytoplasm] => Linoleate [membrane] + 2-Lysolecithin [membrane]. Phosphatidylcholine 2-acylhydrolase [cytosol] (EC 3.1.1.4), no gene assigned.
- H2O [extracellular space] + Phosphatidylcholine [extracellular space] => Linoleate [membrane] + 2-Lysolecithin [membrane]. Phosphatidylcholine 2-acylhydrolase [extracellular] (EC 3.1.1.4), no gene assigned.

Cell wall biosynthesis
- CMP [cytoplasm] + Plasmenylethanolamine [membrane] <=> CDPethanolamine C11H19N4O11P2 [cytoplasm] + 1-Alkenyl-2-acylglycerol [membrane]. aminoalcoholphosphotransferase (AAPT1) [endoplasmic reticulum membrane] (EC 2.7.8.1), no gene assigned.

Sterol Metabolism
- 3 NADPH [cytoplasm] + 3 O2 [cytoplasm] + 3 H+ [cytoplasm] + 14-Demethyllanosterol [membrane] => 4 H2O [cytoplasm] + 3 NADP+ [cytoplasm] + 4alpha-Methylzymosterol-4-carboxylate [membrane]. SMO2-2 (sterol 4-alpha-methyl-oxidase 2); C-4 methylsterol oxidase [endoplasmic reticulum membrane] (EC 1.14.13.72), no gene assigned.

Drug metabolism - other enzymes
- Alpha-D-Ribose 1-phosphate + 5-Fluorouracil <=> Phosphate + 5-Fluorouridine monophosphate in the cytoplasm. 5-fluorouridine:phosphate alpha-D-ribosyltransferase [cytosol] (EC 2.4.2.3), no gene assigned.
- 5-Phospho-alpha-D-ribose 1-diphosphate + 5-Fluorouracil => Diphosphate + 5-Fluorouridine monophosphate in the cytoplasm. 5-fluorouridine monophosphate:diphosphate phospho-alpha-D-ribosyl-transferase [cytosol] (EC 2.4.2.10), no gene assigned.

Transport, Lysosomal
- H+ [cytoplasm] + N-Acetylneuraminate [cytoplasm] <=> H+ [lysosomal lumen] + N-Acetylneuraminate [lysosomal lumen]. N-acetylneuraminate transport into lysososme, no gene assigned.
- H2O [cytoplasm] + ATP [cytoplasm] + 3 H+ [cytoplasm] => ADP [cytoplasm] + Phosphate [cytoplasm] + 4 H+ [lysosomal lumen]. V-type ATPase, H+ transporting, lysosomal (EC 3.6.3.14), no gene assigned.

ROS Detoxification
- 2 Hydrogen peroxide => 2 H2O + O2 in the mitochondrial matrix. 2-Oxobutanoate dehydrogenase [cytosol] (EC 1.11.1.6), no gene assigned.
- 2 H+ + 2 Superoxide anion => O2 + Hydrogen peroxide in the mitochondrial matrix. superoxide dismutase [mitochondria] (EC 1.15.1.1), no gene assigned.

Carnitine shuttle
- propionyl-carnitine [cytoplasm] => propionyl-carnitine [mitochondrial matrix]. transport into the mitochondria from cytosol (carnitine) [mitochondria], no gene assigned.
- CoA + propionyl-carnitine => Propanoyl-CoA + L-Carnitine in the mitochondrial matrix. carnitine O-aceyltransferase [mitochondria] (EC 2.3.1.7), no gene assigned.

Proline Metabolism
- L-Glutamate 5-semialdehyde <=> H2O + H+ + 1-Pyrroline-5-carboxylate in the mitochondrial matrix. L-glutamate 5-semialdehyde dehydratase, reversible, spontaneous [mitochondria], no gene assigned.

SPERMINE DEGRADATION
- H2O + O2 + Spermine C10H30N4 <=> Hydrogen peroxide + Spermidine + beta-Aminopropion aldehyde in the cytoplasm. Spermine oxidase, no gene assigned.

Expanded DAG metabolism
- 1-Acyl sn glycerol 3-phosphate C1920H3622O700P100 [cytoplasm] + Lnlccoa c [membrane] => CoA [cytoplasm] + Phosphatidate [cytoplasm]. 1-acylglycerol-3-phosphate O-acyltransferase 1 (C16:0, C18:2) (EC 2.7.1.48), no gene assigned.

Heme Biosynthesis
- L-Ascorbate + 2 Fe3+ => 2 H+ + Dhdascb c + 2 Fe2+ in the extracellular space. Fe(III) reduction (ascorbate)[extracellular], no gene assigned.